A KEGG organism pathway
Organism: Pseudoalteromonas distincta (Prokaryotes > Bacteria > other Gammaproteobacteria > Pseudoalteromonas)
Derived from the reference map by orthology, which does not show that the pathway is active here.

Reaction sequence 1:
1. Sulfate => Adenylyl sulfate. ATP + Sulfate <=> Diphosphate + Adenylyl sulfate (R00529, EC 2.7.7.4). Catalysed by sulfate adenylyltransferase subunit 1: cysN (FFU37_16725); sulfate adenylyltransferase subunit 2: cysD (FFU37_16730).
2. Adenylyl sulfate => 3'-Phosphoadenylyl sulfate. ATP + Adenylyl sulfate <=> ADP + 3'-Phosphoadenylyl sulfate (R00509, EC 2.7.1.25). Catalysed by adenylylsulfate kinase: cysC (FFU37_16715).
3. 3'-Phosphoadenylyl sulfate => Sulfite. Thioredoxin + 3'-Phosphoadenylyl sulfate <=> Thioredoxin disulfide + Sulfite + Adenosine 3',5'-bisphosphate (R02021, EC 1.8.4.8). Catalysed by phosphoadenosine phosphosulfate reductase: FFU37_16230.
4. Sulfite => Hydrogen sulfide. Hydrogen sulfide + 3 NADP+ + 3 H2O <=> Sulfite + 3 NADPH + 3 H+ (R00858, EC 1.8.1.2). Catalysed by sulfite reductase (NADPH) flavoprotein alpha-component: FFU37_16220; sulfite reductase (NADPH) hemoprotein beta-component: cysI (FFU37_16225).

Further reactions:
* Hydrogen sulfide => L-Cysteine. O-Acetyl-L-serine + Hydrogen sulfide <=> L-Cysteine + Acetate (R00897, EC 2.5.1.47). Catalysed by cysteine synthase: cysK (FFU37_04515).

The pathway described above: Sulfur cycle - Pseudoalteromonas distincta
KEGG pathway pdv01320
Class: Pathway map

Modules complete in this genome:
* Cysteine biosynthesis, serine => cysteine (M00021)
* Assimilatory sulfate reduction, sulfate => H2S (M00176)
